Path2Models BMID000000141404: D-Glutamine and D-glutamate metabolism
Organism: Helicobacter pylori (strain B8)
6 reactions and 12 genes.
The model assigns no subsystems; reactions are grouped by the KEGG pathway of their KEGG reaction, so a group may be only a fragment of its pathway. Arrows are two-way because the pipeline did not curate directions.

1. UDP-N-acetylmuramoyl-L-alanine:D-glutamate ligase(ADP-forming), EC 6.3.2.9
   H(+) + ADP + phosphate + UDP-N-acetylmuramoyl-L-alanyl-D-glutamate(4-) <-> UDP-N-acetylmuramoyl-L-alaninate(3-) + ATP + D-glutamate  (intracellular)
   Genes: HPB8_679 or MetaCyc_GJAE_700_MONOMER

2. glutamate racemase, EC 5.1.1.3
   L-glutamate <-> D-glutamate  (intracellular)
   Genes: HPB8_743 or MetaCyc_GJAE_764_MONOMER

3. UDP-N-acetylmuramate:L-alanine ligase (ADP-forming), EC 6.3.2.8
   H(+) + UDP-N-acetylmuramoyl-L-alaninate(3-) + ADP + phosphate <-> ATP + L-alanine zwitterion + UDP-N-acetyl-alpha-D-muramate  (intracellular)
   Genes: HPB8_822 or MetaCyc_GJAE_843_MONOMER

4. L-Glutamine amidohydrolase, EC 1.4.1.13, 1.4.7.1, 3.5.1.2, 3.5.1.38, 4.3.3.6, 6.3.5.4, 6.3.5.5
   H2O + L-glutamine zwitterion <-> NH4(+) + L-glutamate  (intracellular)
   Genes: HPB8_728 or MetaCyc_GJAE_245_MONOMER or MetaCyc_GJAE_650_MONOMER

5. L-Glutamate:NADP+ oxidoreductase (deaminating), EC 1.4.1.13, 1.4.1.2, 1.4.1.3, 1.4.1.4
   H2O + NADP(+) + L-glutamate <-> H(+) + NH4(+) + 2-oxoglutarate + NADPH  (intracellular)
   Genes: HPB8_429 or HPB8_876 or MetaCyc_GJAE_439_MONOMER

6. L-glutamate:NAD+ oxidoreductase (deaminating), EC 1.4.1.2, 1.4.1.3, 1.4.1.4
   H2O + NAD(+) + L-glutamate <-> H(+) + NADH(2-) + NH4(+) + 2-oxoglutarate  (intracellular)
   Genes: HPB8_429 or HPB8_876

Genes: HPB8_429, HPB8_876, MetaCyc_GJAE_439_MONOMER, HPB8_822, MetaCyc_GJAE_843_MONOMER, HPB8_679, MetaCyc_GJAE_700_MONOMER, HPB8_743, MetaCyc_GJAE_764_MONOMER, HPB8_728, MetaCyc_GJAE_245_MONOMER, MetaCyc_GJAE_650_MONOMER